TCA cycle II (plants and fungi) in an organism or community that the file does not name
Subsystem of HS (PaulineGHG/aucomana), a genome-scale metabolic model of an organism or community that the file does not name. It holds 8 reactions and 27 genes.

- 2-oxoglutarate + CoA + NAD+ => succinyl-CoA + CO2 + NADH in the cytosol. 2-oxoglutarate dehydrogenase complex, encoded by (CP000802_1_0771) or (CP000802_1_0772) or (CP000802_1_0120).
- succinate + CoA + ATP <=> succinyl-CoA + ADP + phosphate in the cytosol. succinate-CoA ligase, encoded by (CP000802_1_0773) or (CP000802_1_0774).
- (S)-malate <=> H2O + fumarate in the cytosol. fumarate hydratase, encoded by (CP000802_1_1678) or (CP000802_1_1679) or (CP000802_1_4362).
- an electron-transfer quinone + succinate <=> an electron-transfer quinol + fumarate in the cytosol. fumarate reductase, iron-sulfur protein, encoded by (CP000802_1_4396) or (CP000802_1_4397) or (CP000802_1_0770) or (CP000802_1_0769) or (CP000802_1_0116) or (CP000802_1_4394) or (CP000802_1_0768) or (CP000802_1_4395) or (CP000802_1_0767).
- (S)-malate + NAD+ <=> oxaloacetate + NADH + H+ in the cytosol. malate/L-lactate dehydrogenase, encoded by (CP000802_1_0853) or (CP000802_1_2338) or (CP000802_1_1557) or (CP000802_1_3427) or (CP000802_1_3782).
- acetyl-CoA + H2O + oxaloacetate => citrate + CoA + H+ in the cytosol. citrate (Si)-synthase, encoded by (CP000802_1_0398) or (CP000802_1_0766).
- citrate <=> cis-aconitate + H2O in the cytosol. aconitate hydratase 1, encoded by (CP000802_1_0122) or (CP000802_1_1380) or (CP000802_1_0822).
- cis-aconitate + H2O <=> D-threo-isocitrate in the cytosol. cis-aconitate hydratase, encoded by (CP000802_1_0122) or (CP000802_1_1380) or (CP000802_1_0822).